One subsystem of AGORA2 Bacteroides sp 2 1 7, a genome-scale metabolic model of Bacteroides sp 2 1 7, version 2.01: 183 reactions and 21 genes (part 1 of 2).

1. 14-methyl-hexa-decanoyl-ACP[acyl-carrier-protein] transferase, EC 2.3.1.180
   14-methyl-hexa-decanoyl-ACP + CoA <-> acyl carrier protein + fa12coa,Anteiso-C17:0 CoA Anteisoheptadecanoyl-CoA  (cytosol)
   Genes: 457388.5.peg.3276

2. 2-methylbutanoyl-CoA[acyl-carrier-protein] transferase, EC 2.3.1.180
   2-methylbutanoyl-CoA(4-) + acyl carrier protein <-> 2-methylbutanoyl-ACP,2-methylbutyryl-ACP + CoA  (cytosol)
   Genes: 457388.5.peg.3276

3. 12-methyl-tetra-decanoyl-ACP[acyl-carrier-protein] transferase, EC 2.3.1.180
   12-methyl-tetra-decanoyl-ACP + CoA <-> acyl carrier protein + fa4coa,Anteiso-C15:0 CoA Anteisopentadecanoyl-CoA  (cytosol)
   Genes: 457388.5.peg.3276

4. 2-methylpropionyl-CoA[acyl-carrier-protein] transferase, EC 2.3.1.180
   acyl carrier protein + isobutyryl-CoA(4-) <-> 2-methylpropionyl-ACP,isobutyryl-ACP + CoA  (cytosol)
   Genes: 457388.5.peg.3276

5. 14-methyl-pentadecanoyl-ACP[acyl-carrier-protein] transferase, EC 2.3.1.180
   14-methyl-pentadecanoyl-ACP + CoA <-> acyl carrier protein + fa6coa,Iso-C16:0 CoA Isohexadecanoyl-CoA  (cytosol)
   Genes: 457388.5.peg.3276

6. 15-methyl-hexa-decanoyl-ACP[acyl-carrier-protein] transferase, EC 2.3.1.180
   15-methyl-hexa-decanoyl-ACP + CoA <-> acyl carrier protein + fa11coa, Iso-C17:0 CoA Isoheptadecanoyl-CoA  (cytosol)
   Genes: 457388.5.peg.3276

7. 13-methyl-tetra-decanoyl-ACP[acyl-carrier-protein] transferase, EC 2.3.1.180
   13-methyl-tetra-decanoyl-ACP + CoA <-> acyl carrier protein + fa3coa,Iso-C15:0 CoA Isopentadecanoyl-CoA  (cytosol)
   Genes: 457388.5.peg.3276

8. 12-methyl-tridecanoyl-ACP[acyl-carrier-protein] transferase, EC 2.3.1.180
   12-methyl-tridecanoyl-ACP + CoA <-> acyl carrier protein + fa1coa,Iso-C14:0 CoA Isotetradecanoyl-CoA  (cytosol)
   Genes: 457388.5.peg.3276

9. 3-methylbutanoyl-CoA[acyl-carrier-protein] transferase, EC 2.3.1.180
   acyl carrier protein + Isovaleryl-CoA <-> 3-methylbutanoyl-ACP,isovaleryl-ACP + CoA  (cytosol)
   Genes: 457388.5.peg.3276

10. hexadecanoyl-ACP[acyl-carrier-protein] transferase, EC 2.3.1.180
   CoA + Palmitoyl-ACP (n-C16:0ACP) <-> acyl carrier protein + Palmitoyl-CoA (n-C16:0CoA)  (cytosol)
   Genes: 457388.5.peg.3276

11. stearyl-ACP[acyl-carrier-protein] transferase, EC 2.3.1.180
   CoA + Octadecanoyl-ACP (n-C18:0ACP) <-> acyl carrier protein + Stearoyl-CoA (n-C18:0CoA)  (cytosol)
   Genes: 457388.5.peg.3276

12. tetradecanoyl-ACP[acyl-carrier-protein] transferase, EC 2.3.1.180
   CoA + Myristoyl-ACP (n-C14:0ACP) <-> acyl carrier protein + Tetradecanoyl-CoA (n-C14:0CoA)  (cytosol)
   Genes: 457388.5.peg.3276

13. myristoyl-1-acylglycerol-3-phosphate O-acyltransferase, EC 2.3.1.51
   1-tetradecanoyl-sn-glycerol 3-phosphate + Tetradecanoyl-CoA (n-C14:0CoA) -> CoA + 1,2-ditetradecanoyl-sn-glycerol 3-phosphate  (cytosol)
   Genes: 457388.5.peg.2416

14. CDP-diacylglycerol synthetase (n-C14:0), EC 2.7.7.41
   CTP + H+ + 1,2-ditetradecanoyl-sn-glycerol 3-phosphate -> CDP-1,2-ditetradecanoylglycerol + Diphosphate  (cytosol)
   Genes: 457388.5.peg.1927

15. Phosphatidylserine syntase (n-C14:0), EC 2.7.8.8
   CDP-1,2-ditetradecanoylglycerol + L-serine -> CMP + H+ + phosphatidylserine (ditetradecanoyl, n-C14:0)  (cytosol)
   Genes: 457388.5.peg.3412

16. Phosphatidylserine decarboxylase (n-C14:0), EC 4.1.1.65
   H+ + phosphatidylserine (ditetradecanoyl, n-C14:0) -> CO2 + phosphatidylethanolamine (ditetradecanoyl, n-C14:0)  (cytosol)
   Genes: 457388.5.peg.3413

17. Phospholipase A1 (phosphatidylethanolamine, n-C14:0), EC 3.1.1.32
   H2O + phosphatidylethanolamine (ditetradecanoyl, n-C14:0) -> 2-Acyl-sn-glycero-3-phosphoethanolamine (n-C14:0) + H+ + tetradecanoate (n-C14:0)  (cytosol)
   Genes: 457388.5.peg.4158

18. Lysophospholipase L2 (2-acylglycerophosphoethanolamine, n-C14:0), EC 3.1.1.5
   2-Acyl-sn-glycero-3-phosphoethanolamine (n-C14:0) + H2O -> sn-Glycero-3-phosphoethanolamine + H+ + tetradecanoate (n-C14:0)  (cytosol)
   Genes: 457388.5.peg.2414

19. Glycerophosphodiester phosphodiesterase (Glycerophosphoethanolamine), EC 3.1.4.46
   sn-Glycero-3-phosphoethanolamine + H2O -> Ethanolamine + Glycerol 3-phosphate + H+  (cytosol)
   Genes: 457388.5.peg.2961 or 457388.5.peg.32

20. glycerol-3-phosphate cytidylyltransferase, EC 2.7.7.39
   CTP + Glycerol 3-phosphate + H+ -> CDPglycerol + Diphosphate  (cytosol)
   Genes: 457388.5.peg.2534 or 457388.5.peg.3757

21. Glycerol-3-Phosphate Dehydrogenase (NAD), EC 1.1.1.94
   Glycerol 3-phosphate + NAD+ <-> Dihydroxyacetone phosphate + H+ + NADH  (cytosol)
   Genes: 457388.5.peg.3797

22. Alkaline Phosphatase, EC 3.1.3.1
   Dihydroxyacetone phosphate + H2O -> glycerone + phosphate  (cytosol)
   Genes: 457388.5.peg.1587 or 457388.5.peg.2893 or (457388.5.peg.349 and 457388.5.peg.351)

23. dihydroxyacetone kinase, EC 2.7.1.29
   ATP + glycerone -> ADP + Dihydroxyacetone phosphate + H+  (cytosol)
   Genes: 457388.5.peg.1757 and 457388.5.peg.1758

24. glycerol-3-phosphate dehydrogenase (NADP), EC 1.1.1.94
   Glycerol 3-phosphate + NADP+ -> Dihydroxyacetone phosphate + H+ + NADPH  (cytosol)
   Genes: 457388.5.peg.3797

25. Phospholipase A2 (phosphatidylethanolamine, n-C14:0), EC 3.1.1.4
   H2O + phosphatidylethanolamine (ditetradecanoyl, n-C14:0) -> 1-Acyl-sn-glycero-3-phosphoethanolamine (n-C14:0) + H+ + tetradecanoate (n-C14:0)  (cytosol)
   Genes: 457388.5.peg.4158

26. Lysophospholipase L1 (2-acylglycerophosphoethanolamine, n-C14:0), EC 3.1.1.5
   1-Acyl-sn-glycero-3-phosphoethanolamine (n-C14:0) + H2O -> sn-Glycero-3-phosphoethanolamine + H+ + tetradecanoate (n-C14:0)  (cytosol)
   Genes: 457388.5.peg.2414

27. Phospholipase A1 (phosphatidate, n-C14:0), EC 3.1.1.32
   H2O + 1,2-ditetradecanoyl-sn-glycerol 3-phosphate -> 2-tetradecanoyl-sn-glycerol 3-phosphate + tetradecanoate (n-C14:0)  (cytosol)
   Genes: 457388.5.peg.4158

28. Lysophospholipase L2 (2-acylglycerophosphotidate, n-C14:0), EC 3.1.1.5
   2-tetradecanoyl-sn-glycerol 3-phosphate + H2O -> Glycerol 3-phosphate + 2 H+ + tetradecanoate (n-C14:0)  (cytosol)
   Genes: 457388.5.peg.2414

29. Phospholipase A2 (phosphatidate, n-C14:0), EC 3.1.1.4
   H2O + 1,2-ditetradecanoyl-sn-glycerol 3-phosphate -> 1-tetradecanoyl-sn-glycerol 3-phosphate + H+ + tetradecanoate (n-C14:0)  (cytosol)
   Genes: 457388.5.peg.4158

30. 1-tetradecanoyl-sn-glycerol 3-phosphate O-acyltransferase (n-C14:0), EC 2.3.1.51
   1-tetradecanoyl-sn-glycerol 3-phosphate + Myristoyl-ACP (n-C14:0ACP) -> acyl carrier protein + 1,2-ditetradecanoyl-sn-glycerol 3-phosphate  (cytosol)
   Genes: 457388.5.peg.2416

31. Lysophospholipase L1 (2-acylglycerophosphotidate, n-C14:0), EC 3.1.1.5
   1-tetradecanoyl-sn-glycerol 3-phosphate + H2O -> Glycerol 3-phosphate + H+ + tetradecanoate (n-C14:0)  (cytosol)
   Genes: 457388.5.peg.2414

32. stearoyl-1-acylglycerol-3-phosphate O-acyltransferase, EC 2.3.1.51
   1-octadecanoyl-sn-glycerol 3-phosphate + Stearoyl-CoA (n-C18:0CoA) -> CoA + 1,2-dioctadecanoyl-sn-glycerol 3-phosphate  (cytosol)
   Genes: 457388.5.peg.2416

33. CDP-diacylglycerol synthetase (n-C18:0), EC 2.7.7.41
   CTP + H+ + 1,2-dioctadecanoyl-sn-glycerol 3-phosphate -> CDP-1,2-dioctadecanoylglycerol + Diphosphate  (cytosol)
   Genes: 457388.5.peg.1927

34. Phosphatidylserine syntase (n-C18:0), EC 2.7.8.8
   CDP-1,2-dioctadecanoylglycerol + L-serine -> CMP + H+ + phosphatidylserine (dioctadecanoyl, n-C18:0)  (cytosol)
   Genes: 457388.5.peg.3412

35. Phosphatidylserine decarboxylase (n-C18:0), EC 4.1.1.65
   H+ + phosphatidylserine (dioctadecanoyl, n-C18:0) -> CO2 + phosphatidylethanolamine (dioctadecanoyl, n-C18:0)  (cytosol)
   Genes: 457388.5.peg.3413

36. Phospholipase A2 (phosphatidylethanolamine, n-C18:0), EC 3.1.1.4
   H2O + phosphatidylethanolamine (dioctadecanoyl, n-C18:0) -> 1-Acyl-sn-glycero-3-phosphoethanolamine (n-C18:0) + H+ + octadecanoate (n-C18:0)  (cytosol)
   Genes: 457388.5.peg.4158

37. Lysophospholipase L1 (2-acylglycerophosphoethanolamine, n-C18:0), EC 3.1.1.5
   1-Acyl-sn-glycero-3-phosphoethanolamine (n-C18:0) + H2O -> sn-Glycero-3-phosphoethanolamine + H+ + octadecanoate (n-C18:0)  (cytosol)
   Genes: 457388.5.peg.2414

38. Phospholipase A1 (phosphatidylethanolamine, n-C18:0), reversed, EC 3.1.1.32
   2-Acyl-sn-glycero-3-phosphoethanolamine (n-C18:0) + H+ + octadecanoate (n-C18:0) -> H2O + phosphatidylethanolamine (dioctadecanoyl, n-C18:0)  (cytosol)
   Genes: 457388.5.peg.4158

39. Phospholipase A1 (phosphatidate, n-C18:0), EC 3.1.1.32
   H2O + 1,2-dioctadecanoyl-sn-glycerol 3-phosphate -> 2-octadecanoyl-sn-glycerol 3-phosphate + octadecanoate (n-C18:0)  (cytosol)
   Genes: 457388.5.peg.4158

40. Lysophospholipase L2 (2-acylglycerophosphotidate, n-C18:0), EC 3.1.1.5
   2-octadecanoyl-sn-glycerol 3-phosphate + H2O -> Glycerol 3-phosphate + 2 H+ + octadecanoate (n-C18:0)  (cytosol)
   Genes: 457388.5.peg.2414

41. Phospholipase A2 (phosphatidate, n-C18:0), EC 3.1.1.4
   H2O + 1,2-dioctadecanoyl-sn-glycerol 3-phosphate -> 1-octadecanoyl-sn-glycerol 3-phosphate + H+ + octadecanoate (n-C18:0)  (cytosol)
   Genes: 457388.5.peg.4158

42. 1-octadecanoyl-sn-glycerol 3-phosphate O-acyltransferase (n-C18:0), EC 2.3.1.51
   1-octadecanoyl-sn-glycerol 3-phosphate + Octadecanoyl-ACP (n-C18:0ACP) -> acyl carrier protein + 1,2-dioctadecanoyl-sn-glycerol 3-phosphate  (cytosol)
   Genes: 457388.5.peg.2416

43. Lysophospholipase L1 (2-acylglycerophosphotidate, n-C18:0), EC 3.1.1.5
   1-octadecanoyl-sn-glycerol 3-phosphate + H2O -> Glycerol 3-phosphate + H+ + octadecanoate (n-C18:0)  (cytosol)
   Genes: 457388.5.peg.2414

44. palmitoyl-1-acylglycerol-3-phosphate O-acyltransferase, EC 2.3.1.51
   1-hexadecanoyl-sn-glycerol 3-phosphate + Palmitoyl-CoA (n-C16:0CoA) -> CoA + 1,2-dihexadecanoyl-sn-glycerol 3-phosphate  (cytosol)
   Genes: 457388.5.peg.2416

45. CDP-diacylglycerol synthetase (n-C16:0), EC 2.7.7.41
   CTP + H+ + 1,2-dihexadecanoyl-sn-glycerol 3-phosphate -> CDP-1,2-dihexadecanoylglycerol + Diphosphate  (cytosol)
   Genes: 457388.5.peg.1927

46. Phosphatidylserine syntase (n-C16:0), EC 2.7.8.8
   CDP-1,2-dihexadecanoylglycerol + L-serine -> CMP + H+ + phosphatidylserine (dihexadecanoyl, n-C16:0)  (cytosol)
   Genes: 457388.5.peg.3412

47. Phosphatidylserine decarboxylase (n-C16:0), EC 4.1.1.65
   H+ + phosphatidylserine (dihexadecanoyl, n-C16:0) -> CO2 + phosphatidylethanolamine (dihexadecanoyl, n-C16:0)  (cytosol)
   Genes: 457388.5.peg.3413

48. Phospholipase A1 (phosphatidylethanolamine, n-C16:0), EC 3.1.1.32
   H2O + phosphatidylethanolamine (dihexadecanoyl, n-C16:0) -> 2-Acyl-sn-glycero-3-phosphoethanolamine (n-C16:0) + H+ + Hexadecanoate (n-C16:0)  (cytosol)
   Genes: 457388.5.peg.4158

49. Lysophospholipase L2 (2-acylglycerophosphoethanolamine, n-C16:0), EC 3.1.1.5
   2-Acyl-sn-glycero-3-phosphoethanolamine (n-C16:0) + H2O -> sn-Glycero-3-phosphoethanolamine + H+ + Hexadecanoate (n-C16:0)  (cytosol)
   Genes: 457388.5.peg.2414

50. Phospholipase A2 (phosphatidylethanolamine, n-C16:0), EC 3.1.1.4
   H2O + phosphatidylethanolamine (dihexadecanoyl, n-C16:0) -> 1-Acyl-sn-glycero-3-phosphoethanolamine (n-C16:0) + H+ + Hexadecanoate (n-C16:0)  (cytosol)
   Genes: 457388.5.peg.4158

51. Lysophospholipase L1 (2-acylglycerophosphoethanolamine, n-C16:0), EC 3.1.1.5
   1-Acyl-sn-glycero-3-phosphoethanolamine (n-C16:0) + H2O -> sn-Glycero-3-phosphoethanolamine + H+ + Hexadecanoate (n-C16:0)  (cytosol)
   Genes: 457388.5.peg.2414

52. Phospholipase A1 (phosphatidate, n-C16:0), EC 3.1.1.32
   H2O + 1,2-dihexadecanoyl-sn-glycerol 3-phosphate -> 2-hexadecanoyl-sn-glycerol 3-phosphate + Hexadecanoate (n-C16:0)  (cytosol)
   Genes: 457388.5.peg.4158

53. Lysophospholipase L2 (2-acylglycerophosphotidate, n-C16:0), EC 3.1.1.5
   2-hexadecanoyl-sn-glycerol 3-phosphate + H2O -> Glycerol 3-phosphate + 2 H+ + Hexadecanoate (n-C16:0)  (cytosol)
   Genes: 457388.5.peg.2414

54. Phospholipase A2 (phosphatidate, n-C16:0), EC 3.1.1.4
   H2O + 1,2-dihexadecanoyl-sn-glycerol 3-phosphate -> 1-hexadecanoyl-sn-glycerol 3-phosphate + H+ + Hexadecanoate (n-C16:0)  (cytosol)
   Genes: 457388.5.peg.4158

55. 1-hexadecanoyl-sn-glycerol 3-phosphate O-acyltransferase (n-C16:0), EC 2.3.1.51
   1-hexadecanoyl-sn-glycerol 3-phosphate + Palmitoyl-ACP (n-C16:0ACP) -> acyl carrier protein + 1,2-dihexadecanoyl-sn-glycerol 3-phosphate  (cytosol)
   Genes: 457388.5.peg.2416

56. Lysophospholipase L1 (2-acylglycerophosphotidate, n-C16:0), EC 3.1.1.5
   1-hexadecanoyl-sn-glycerol 3-phosphate + H2O -> Glycerol 3-phosphate + H+ + Hexadecanoate (n-C16:0)  (cytosol)
   Genes: 457388.5.peg.2414

57. isotetradecanoyl-1-acylglycerol-3-phosphate O-acyltransferase, EC 2.3.1.51
   1-isotetradecanoyl-sn-glycerol 3-phosphate (12-methyl-tridecanoyl, iso-C14) + fa1coa,Iso-C14:0 CoA Isotetradecanoyl-CoA -> CoA + H+ + 1,2-diisotetradecanoyl-sn-glycerol 3-phosphate (12-methyl-tridecanoyl, iso-C14)  (cytosol)
   Genes: 457388.5.peg.2416

58. isotetradecanoyl-phosphatidate cytidylyltransferase, EC 2.7.7.41
   CTP + H+ + 1,2-diisotetradecanoyl-sn-glycerol 3-phosphate (12-methyl-tridecanoyl, iso-C14) -> CDP-1,2-diisotetradecanoylglycerol (12-methyl-tridecanoyl, iso-C14) + Diphosphate  (cytosol)
   Genes: 457388.5.peg.1927

59. isotetradecanoyl-CDPdiacylglycerol-serine O-phosphatidyltransferase, EC 2.7.8.8
   CDP-1,2-diisotetradecanoylglycerol (12-methyl-tridecanoyl, iso-C14) + L-serine -> CMP + H+ + Phosphatidylserine (12-methyl-tridecanoyl, iso-C14)  (cytosol)
   Genes: 457388.5.peg.3412

60. isotetradecanoyl-phosphatidylserine decarboxylase, EC 4.1.1.65
   H+ + Phosphatidylserine (12-methyl-tridecanoyl, iso-C14) -> CO2 + Phosphatidylethanolamine (12-methyl-tridecanoyl, iso-C14)  (cytosol)
   Genes: 457388.5.peg.3413

61. isopentadecanoyl-1-acylglycerol-3-phosphate O-acyltransferase, EC 2.3.1.51
   1-isopentadecanoyl-sn-glycerol 3-phosphate (13-methyl-tetradecanoyl, iso-C15) + fa3coa,Iso-C15:0 CoA Isopentadecanoyl-CoA -> CoA + H+ + 1,2-diisopentadecanoyl-sn-glycerol 3-phosphate (13-methyl-tetradecanoyl, iso-C15)  (cytosol)
   Genes: 457388.5.peg.2416

62. isopentadecanoyl-phosphatidate cytidylyltransferase, EC 2.7.7.41
   CTP + H+ + 1,2-diisopentadecanoyl-sn-glycerol 3-phosphate (13-methyl-tetradecanoyl, iso-C15) -> CDP-1,2-diisopentadecanoylglycerol (13-methyl-tetradecanoyl, iso-C15) + Diphosphate  (cytosol)
   Genes: 457388.5.peg.1927

63. isopentadecanoyl-CDPdiacylglycerol-serine O-phosphatidyltransferase, EC 2.7.8.8
   CDP-1,2-diisopentadecanoylglycerol (13-methyl-tetradecanoyl, iso-C15) + L-serine -> CMP + H+ + Phosphatidylserine (13-methyl-tetradecanoyl, iso-C15)  (cytosol)
   Genes: 457388.5.peg.3412

64. isopentadecanoyl-phosphatidylserine decarboxylase, EC 4.1.1.65
   H+ + Phosphatidylserine (13-methyl-tetradecanoyl, iso-C15) -> CO2 + Phosphatidylethanolamine (13-methyl-tetradecanoyl, iso-C15)  (cytosol)
   Genes: 457388.5.peg.3413

65. isoheptadecanoyl-1-acylglycerol-3-phosphate O-acyltransferase, EC 2.3.1.51
   1-isoheptadecanoyl-sn-glycerol 3-phosphate (15-methyl-hexadecanoyl, iso-C17) + fa11coa, Iso-C17:0 CoA Isoheptadecanoyl-CoA -> CoA + 1,2-diisoheptadecanoyl-sn-glycerol 3-phosphate (15-methyl-hexadecanoyl, iso-C17)  (cytosol)
   Genes: 457388.5.peg.2416

66. isoheptadecanoyl-phosphatidate cytidylyltransferase, EC 2.7.7.41
   CTP + H+ + 1,2-diisoheptadecanoyl-sn-glycerol 3-phosphate (15-methyl-hexadecanoyl, iso-C17) -> CDP-1,2-diisoheptadecanoylglycerol (15-methyl-hexadecanoyl, iso-C17) + Diphosphate  (cytosol)
   Genes: 457388.5.peg.1927

67. isoheptadecanoyl-CDPdiacylglycerol-serine O-phosphatidyltransferase, EC 2.7.8.8
   CDP-1,2-diisoheptadecanoylglycerol (15-methyl-hexadecanoyl, iso-C17) + L-serine -> CMP + H+ + Phosphatidylserine (15-methyl-hexadecanoyl, iso-C17)  (cytosol)
   Genes: 457388.5.peg.3412

68. isoheptadecanoyl-phosphatidylserine decarboxylase, EC 4.1.1.65
   H+ + Phosphatidylserine (15-methyl-hexadecanoyl, iso-C17) -> CO2 + Phosphatidylethanolamine (15-methyl-hexadecanoyl, iso-C17)  (cytosol)
   Genes: 457388.5.peg.3413

69. isohexadecanoyl-1-acylglycerol-3-phosphate O-acyltransferase, EC 2.3.1.51
   1-isohexadecanoyl-sn-glycerol 3-phosphate (14-methyl-pentadecanoyl, iso-C16) + fa6coa,Iso-C16:0 CoA Isohexadecanoyl-CoA -> CoA + H+ + 1,2-diisohexadecanoyl-sn-glycerol 3-phosphate (14-methyl-pentadecanoyl, iso-C16)  (cytosol)
   Genes: 457388.5.peg.2416

70. isohexadecanoyl-phosphatidate cytidylyltransferase, EC 2.7.7.41
   CTP + H+ + 1,2-diisohexadecanoyl-sn-glycerol 3-phosphate (14-methyl-pentadecanoyl, iso-C16) -> CDP-1,2-diisohexadecanoylglycerol (14-methyl-pentadecanoyl, iso-C16) + Diphosphate  (cytosol)
   Genes: 457388.5.peg.1927

71. isohexadecanoyl-CDPdiacylglycerol-serine O-phosphatidyltransferase, EC 2.7.8.8
   CDP-1,2-diisohexadecanoylglycerol (14-methyl-pentadecanoyl, iso-C16) + L-serine -> CMP + H+ + Phosphatidylserine (14-methyl-pentadecanoyl, iso-C16)  (cytosol)
   Genes: 457388.5.peg.3412

72. isohexadecanoyl-phosphatidylserine decarboxylase, EC 4.1.1.65
   H+ + Phosphatidylserine (14-methyl-pentadecanoyl, iso-C16) -> CO2 + Phosphatidylethanolamine (14-methyl-pentadecanoyl, iso-C16)  (cytosol)
   Genes: 457388.5.peg.3413

73. anteisopentadecanoyl-1-acylglycerol-3-phosphate O-acyltransferase, EC 2.3.1.51
   1-anteisopentadecanoyl-sn-glycerol 3-phosphate (12-methyl-tetradecanoyl, anteiso-C15) + fa4coa,Anteiso-C15:0 CoA Anteisopentadecanoyl-CoA -> CoA + H+ + 1,2-dianteisopentadecanoyl-sn-glycerol 3-phosphate (12-methyl-tetradecanoyl, anteiso-C15)  (cytosol)
   Genes: 457388.5.peg.2416

74. anteisopentadecanoyl-phosphatidate cytidylyltransferase, EC 2.7.7.41
   CTP + H+ + 1,2-dianteisopentadecanoyl-sn-glycerol 3-phosphate (12-methyl-tetradecanoyl, anteiso-C15) -> CDP-1,2-dianteisopentadecanoylglycerol (12-methyl-tetradecanoyl, anteiso-C15) + Diphosphate  (cytosol)
   Genes: 457388.5.peg.1927

75. anteisopentadecanoyl-CDPdiacylglycerol-serine O-phosphatidyltransferase, EC 2.7.8.8
   CDP-1,2-dianteisopentadecanoylglycerol (12-methyl-tetradecanoyl, anteiso-C15) + L-serine -> CMP + H+ + Phosphatidylserine (12-methyl-tetradecanoyl, anteiso-C15)  (cytosol)
   Genes: 457388.5.peg.3412

76. anteisopentadecanoyl-phosphatidylserine decarboxylase, EC 4.1.1.65
   H+ + Phosphatidylserine (12-methyl-tetradecanoyl, anteiso-C15) -> CO2 + Phosphatidylethanolamine (12-methyl-tetradecanoyl, anteiso-C15)  (cytosol)
   Genes: 457388.5.peg.3413

77. anteisoheptadecanoyl-1-acylglycerol-3-phosphate O-acyltransferase, EC 2.3.1.51
   1-anteisoheptadecanoyl-sn-glycerol 3-phosphate (14-methyl-hexadecanoyl, anteiso-C17) + fa12coa,Anteiso-C17:0 CoA Anteisoheptadecanoyl-CoA -> CoA + 1,2-dianteisoheptadecanoyl-sn-glycerol 3-phosphate (14-methyl-hexadecanoyl, anteiso-C17)  (cytosol)
   Genes: 457388.5.peg.2416

78. anteisoheptadecanoyl-phosphatidate cytidylyltransferase, EC 2.7.7.41
   CTP + H+ + 1,2-dianteisoheptadecanoyl-sn-glycerol 3-phosphate (14-methyl-hexadecanoyl, anteiso-C17) -> CDP-1,2-dianteisoheptadecanoylglycerol (14-methyl-hexadecanoyl, anteiso-C17) + Diphosphate  (cytosol)
   Genes: 457388.5.peg.1927

79. anteisoheptadecanoyl-CDPdiacylglycerol-serine O-phosphatidyltransferase, EC 2.7.8.8
   CDP-1,2-dianteisoheptadecanoylglycerol (14-methyl-hexadecanoyl, anteiso-C17) + L-serine -> CMP + H+ + Phosphatidylserine (14-methyl-hexadecanoyl, anteiso-C17)  (cytosol)
   Genes: 457388.5.peg.3412

80. anteisoheptadecanoyl-phosphatidylserine decarboxylase, EC 4.1.1.65
   H+ + Phosphatidylserine (14-methyl-hexadecanoyl, anteiso-C17) -> CO2 + Phosphatidylethanolamine (14-methyl-hexadecanoyl, anteiso-C17)  (cytosol)
   Genes: 457388.5.peg.3413

81. 6-carboxyhexanoate-CoA ligase, EC 6.2.1.14
   ATP + CoA + Pimelate -> AMP + Pimeloyl-CoA + Diphosphate  (cytosol)

82. myristoyl-cardiolipin synthase, EC 2.7.8.-
   2 Phosphatidylglycerol (ditetradecanoyl, n-C14:0) <-> cardiolipin (tetratetradecanoyl, n-C14:0) + Glycerol  (cytosol)
   Genes: 457388.5.peg.3358

83. palmitoyl-cardiolipin synthase, EC 2.7.8.-
   2 Phosphatidylglycerol (dihexadecanoyl, n-C16:0) <-> cardiolipin (tetrahexadecanoyl, n-C16:0) + Glycerol  (cytosol)
   Genes: 457388.5.peg.3358

84. stearoyl-cardiolipin synthase, EC 2.7.8.-
   2 Phosphatidylglycerol (dioctadecanoyl, n-C18:0) <-> cardiolipin (tetraoctadecanoyl, n-C18:0) + Glycerol  (cytosol)
   Genes: 457388.5.peg.3358

85. anteisopentadecanoyl-cardiolipin synthase, EC 2.7.8.-
   2 Phosphatidylglycerol (12-methyl-tetradecanoyl, anteiso-C15) <-> cardiolipin (12-methyl-tetradecanoyl, anteiso-C15) + Glycerol  (cytosol)
   Genes: 457388.5.peg.3358

86. anteisoheptadecanoyl-cardiolipin synthase, EC 2.7.8.-
   2 Phosphatidylglycerol (14-methyl-hexadecanoyl, anteiso-C17) <-> cardiolipin (14-methyl-hexadecanoyl, anteiso-C17) + Glycerol  (cytosol)
   Genes: 457388.5.peg.3358

87. isotetradecanoyl-cardiolipin synthase, EC 2.7.8.-
   2 Phosphatidylglycerol (12-methyltridecanoyl, iso-C14) <-> cardiolipin (12-methyl-tridecanoyl, iso-C14) + Glycerol  (cytosol)
   Genes: 457388.5.peg.3358

88. isopentadecanoyl-cardiolipin synthase, EC 2.7.8.-
   2 Phosphatidylglycerol (13-methyltetradecanoyl, iso-C15) <-> cardiolipin (13-methyl-tetradecanoyl, iso-C15) + Glycerol  (cytosol)
   Genes: 457388.5.peg.3358

89. isohexadecanoyl-cardiolipin synthase, EC 2.7.8.-
   2 Phosphatidylglycerol (14-methylpentadecanoyl, iso-C16) <-> cardiolipin (14-methyl-pentadecanoyl, iso-C16) + Glycerol  (cytosol)
   Genes: 457388.5.peg.3358

90. isoheptadecanoyl-cardiolipin synthase, EC 2.7.8.-
   2 Phosphatidylglycerol (15-methyl-hexadecanoyl, iso-C17) <-> cardiolipin (15-methyl-hexadecanoyl, iso-C17) + Glycerol  (cytosol)
   Genes: 457388.5.peg.3358

Subsystem: Glycerophospholipid metabolism